One subsystem of HOT1A3_Union_gapfill_model_SEED_model (wosnat/HOT1A3-model), a genome-scale metabolic model of an organism or community that the file does not name: 5 reactions and 11 genes.
The model file names no subsystems; reactions are grouped by the subsystem or pathway that their identifiers have in BiGG, VMH, KEGG or MetaCyc, so a group may be only a fragment of its pathway.

1. murein hydrolase, EC 3.5.1.28
   H2O + GlcNAc-1,6-anhMurNAc-L-Ala-gamma-D-Glu-DAP-D-Ala <-> N-acetyl-beta-D-glucosamine(anhydrous)-N-acetylmuramate + L-Ala-gamma-D-Glu-DAP-D-Ala  (cytosol_0)
   Genes: ACZ81_RS15335 or ACZ81_RS18315 or ACZ81_RS14670

2. RXN0-5226, EC 3.2.1.52
   H2O + N-acetyl-beta-D-glucosamine(anhydrous)-N-acetylmuramate -> N-Acetyl-beta-D-glucosamine + (2R)-2-{[(1R,2S,3R,4R,5R)-4-acetamido-2-hydroxy-6,8-dioxabicyclo[3.2.1]oct-3-yl]oxy}propanoate  (cytosol_0)
   Genes: ACZ81_RS18565 or ACZ81_RS02405 or ACZ81_RS14495 or ACZ81_RS08140

3. ATP 1 6 anhydro N acetylmuramate 6 phosphotransferase, EC 2.7.1.170
   H2O + ATP + (2R)-2-{[(1R,2S,3R,4R,5R)-4-acetamido-2-hydroxy-6,8-dioxabicyclo[3.2.1]oct-3-yl]oxy}propanoate <-> ADP + H+ + 2-acetamido-3-O-[(1R)-1-carboxylatoethyl]-2-deoxy-6-O-phosphonato-beta-D-glucopyranose  (cytosol_0)
   Genes: ACZ81_RS15415

4. RXN0-2361, EC 6.3.2.-
   ATP + UDP-MurNAc + L-Ala-D-Glu-meso-A2pm -> ADP + Phosphate + H+ + UDP-N-acetylmuramoyl-L-alanyl-D-gamma-glutamyl-meso-2-6-diaminopimelate  (cytosol_0)
   Genes: ACZ81_RS00650 or ACZ81_RS16825

5. rxn41830_c0, EC 6.3.2.45
   ATP + UDP-MurNAc + L-Ala-D-Glu-meso-A2pm <-> ADP + Phosphate + H+ + UDP-N-acetylmuramoyl-L-alanyl-D-gamma-glutamyl-meso-2-6-diaminopimelate  (cytosol_0)
   Genes: ACZ81_RS00885

Subsystem: anhydromuropeptides recycling II